A KEGG organism pathway
Organism: Saccharolobus islandicus Y.G.57.14 (Prokaryotes > Archaea > Thermoproteota > Saccharolobus)
The steps and any description are KEGG's general ones. This genome's genes are matched to them by orthology.

Reactions
- (Indol-3-yl)acetamide => Indole-3-acetate. (Indol-3-yl)acetamide + H2O <=> Indole-3-acetate + Ammonia (R03096, EC 3.5.1.4). Catalysed by amidase: YG5714_0350.
- 2-Oxoadipate => Glutaryl-CoA. 2-Oxoadipate + CoA + NAD+ <=> Glutaryl-CoA + CO2 + NADH + H+ (R01933, EC 1.2.1.-). Catalysed by dihydrolipoyl dehydrogenase: YG5714_0803, YG5714_1101, YG5714_2924.
- Crotonoyl-CoA => (S)-3-Hydroxybutanoyl-CoA. (S)-3-Hydroxybutanoyl-CoA <=> Crotonoyl-CoA + H2O (R03026, EC 4.2.1.17). Catalysed by enoyl-CoA hydratase: YG5714_2864.
- Acetoacetyl-CoA => Acetyl-CoA. 2 Acetyl-CoA <=> CoA + Acetoacetyl-CoA (R00238, EC 2.3.1.9). Catalysed by acetyl-CoA C-acetyltransferase: YG5714_0817, YG5714_1016, YG5714_1017, YG5714_0177, YG5714_2586, YG5714_2863, YG5714_1590, YG5714_2791.

This pathway is Tryptophan metabolism - Saccharolobus islandicus Y.G.57.14.
KEGG pathway siy00380
Class: Metabolism > Amino acid metabolism
